One subsystem of KBase model GCF_001886815.1, a genome-scale metabolic model of Caldithrix abyssi DSM 13497: 4 reactions and 7 genes.
The model file names no subsystems; reactions are grouped by the subsystem or pathway that their identifiers have in BiGG, VMH, KEGG or MetaCyc, so a group may be only a fragment of its pathway.

- NAD + (S)-3-Hydroxybutyryl-CoA <-> NADH + H+ + Acetoacetyl-CoA in the cytosol. (S)-3-Hydroxybutanoyl-CoA:NAD+ oxidoreductase (EC 1.1.1.211, 1.1.1.35), encoded by Cabys_RS16115 and Cabys_RS01360.
- 2 Acetyl-CoA <-> CoA + Acetoacetyl-CoA in the cytosol. Acetyl-CoA:acetyl-CoA C-acetyltransferase (EC 2.3.1.9), encoded by (Cabys_RS01355 and Cabys_RS14015) or (Cabys_RS01355 and Cabys_RS14015).
- (S)-3-Hydroxybutyryl-CoA <-> (R)-3-Hydroxybutanoyl-CoA in the cytosol. (S)-3-Hydroxybutanoyl-CoA 3-epimerase (EC 5.1.2.3), encoded by Cabys_RS01360.
- (S)-3-Hydroxybutyryl-CoA <-> H2O + Crotonyl-CoA in the cytosol. (S)-3-Hydroxybutanoyl-CoA hydro-lyase (EC 4.2.1.-, 4.2.1.17, 4.2.1.55), encoded by Cabys_RS11165 and Cabys_RS01360 and Cabys_RS15660 and Cabys_RS00135.

Genes: Cabys_RS16115, Cabys_RS01360, Cabys_RS01355, Cabys_RS14015, Cabys_RS11165, Cabys_RS15660, Cabys_RS00135

Subsystem: Fatty Acid Degradation